Pathway: Inositol phosphate metabolism - Enterobacter hormaechei subsp. xiangfangensis
KEGG pathway exf00562
Organism: Enterobacter hormaechei subsp. xiangfangensis (Prokaryotes > Bacteria > Enterobacteria > Enterobacter)
The steps and any description are KEGG's general ones. This genome's genes are matched to them by orthology.
Class: Metabolism > Carbohydrate metabolism

Reactions:
- 1D-myo-Inositol 3-phosphate => myo-Inositol. 1D-myo-Inositol 3-phosphate + H2O <=> myo-Inositol + Orthophosphate (R01187, EC 3.1.3.25). Catalysed by myo-inositol-1(or 4)-monophosphatase: BFV63_16115.
- Inositol 1-phosphate => myo-Inositol. Inositol 1-phosphate + H2O <=> myo-Inositol + Orthophosphate (R01185, EC 3.1.3.25). Catalysed by myo-inositol-1(or 4)-monophosphatase: BFV63_16115.
- Glycerone phosphate => D-Glyceraldehyde 3-phosphate. D-Glyceraldehyde 3-phosphate <=> Glycerone phosphate (R01015, EC 5.3.1.1). Catalysed by triosephosphate isomerase (TIM): BFV63_21665.
- myo-Inositol 4-phosphate => myo-Inositol. myo-Inositol 4-phosphate + H2O <=> myo-Inositol + Orthophosphate (R01186, EC 3.1.3.25). Catalysed by myo-inositol-1(or 4)-monophosphatase: BFV63_16115.
